Complex Alcohol Metabolism in Saccharomyces cerevisiae S288C
Subsystem of Results_151015_negative_control_0.25_iMM904_NADcorrected_1127_FTHFLm_YPD_g_m_n_c (tlawrence3/Tasmanian-Devil), a genome-scale metabolic model of Saccharomyces cerevisiae S288C. It holds 16 reactions and 14 genes.
The model file names no subsystems; reactions are grouped by the subsystem or pathway that their identifiers have in BiGG, VMH, KEGG or MetaCyc, so a group may be only a fragment of its pathway.

- 3 Methyl 2 oxobutanoate => 2_methylpropanal + CO2 in the cytosol. 3 Methyl 2 oxobutanoate decarboxylase (EC 4.1.1.72), encoded by PDC5 or PDC1 or (PDC6 and PDC6).
- 2_methylpropanal => isobutyl_alcohol in the cytosol. Aldehyde dehydrogenase  isobutyl alcohol  NAD (EC 1.1.1.1), encoded by ADH4 or ADH5 or SFA1 or ADH1 or ADH2.
- Acetyl_CoA + isobutyl_alcohol => Coenzyme_A + isobutyl_acetate in the cytosol. Alcohol Acetyltransferase  isobutyl alcohol, encoded by ATF1 or ATF2.
- isobutyl_acetate => Acetate + isobutyl_alcohol in the cytosol. Isobutyl acetate hydrolyzing esterase (EC 3.1), encoded by IAH1.
- S 3 Methyl 2 oxopentanoate => 2_methylbutyraldehyde + CO2 in the cytosol. 3 Methyl 2 oxopentanoate decarboxylase (EC 4.1.1.72), encoded by PDC1 or THI3 or PDC5 or PDC6 or ARO10.
- 2_methylbutyraldehyde => 2 methyl 1 butanol in the cytosol. Aldehyde dehydrogenase  2 methylbutanol  NAD (EC 1.1.1.1, 1.1.1.2), encoded by ADH5 or ADH2 or SFA1 or ADH4 or ADH1.
- 2 methyl 1 butanol + Acetyl_CoA => 2 methylbutyl acetate + Coenzyme_A in the cytosol. Alcohol Acetyltransferase  2 methylbutanol, encoded by ATF1 or ATF2.
- 2_methylbutyraldehyde => 2 methyl 1 butanol in the mitochondrion. Aldehyde dehydrogenase  2 methylbutanol  NAD   mitochondrial (EC 1.1.1.1, 1.1.1.2), encoded by ADH3.
- 2_methylpropanal => isobutyl_alcohol in the mitochondrion. Aldehyde dehydrogenase  isobutyl alcohol  NAD   mitochondrial (EC 1.1.1.1), encoded by ADH3.
- Phenylacetaldehyde => 2_phenylethanol in the cytosol. Aldehyde dehydrogenase  2 phenylethanol  NAD (EC 1.1.1.1, 1.1.1.90), encoded by ADH4 or ADH2 or SFA1 or ADH1 or ADH5.
- 2_phenylethanol + Acetyl_CoA => Coenzyme_A + Phenethyl_acetate in the cytosol. Alcohol Acetyltransferase  Phenylethanol alcohol (EC 2.3.1.224), encoded by ATF1 or ATF2.
- Phenylacetaldehyde => 2_phenylethanol in the mitochondrion. Aldehyde dehydrogenase  2 phenylethanol  NAD   mitochondrial (EC 1.1.1.1, 1.1.1.90), encoded by ADH3.
- isoamyl_acetate => Acetate + Isoamyl_alcohol in the cytosol. Isoamyl acetate hydrolyzing esterase (EC 3.1), encoded by IAH1.
- Acetyl_CoA + Isoamyl_alcohol => Coenzyme_A + isoamyl_acetate in the cytosol. Alcohol Acetyltransferase  isoamyl alcohol (EC 2.3.1.84), encoded by ATF1 or ATF2.
- Acetic_ester => Acetate + Ethanol in the cytosol. Ethyl acetate hydrolyzing esterase, encoded by IAH1.
- Acetyl_CoA + Ethanol => Acetic_ester + Coenzyme_A in the cytosol. Alcohol Acetyltransferase  ethanol, encoded by ATF1 or ATF2.

Genes: PDC5, PDC1, PDC6, THI3, ARO10, IAH1, ADH5, ADH2, SFA1, ADH4, ADH1, ADH3, ATF1, ATF2